C5-Branched dibasic acid metabolism in Thermodesulfovibrio yellowstonii (strain ATCC 51303 / DSM 11347 / YP87)
Subsystem of Path2Models BMID000000141137, a genome-scale metabolic model of Thermodesulfovibrio yellowstonii (strain ATCC 51303 / DSM 11347 / YP87). It holds 4 reactions and 5 genes.
The model assigns no subsystems; reactions are grouped by the KEGG pathway of their KEGG reaction, so a group may be only a fragment of its pathway. Arrows are two-way because the pipeline did not curate directions.

reaction | equation | compartment | EC | gene rule | PMID
MNXR15483_i: R03898 | H2O + citraconate(2-) <=> D-erythro-3-methylmalate(2-) | intracellular | 4.2.1.35 | leuD or leuC | -
MNXR14719_i: (2R,3S)-3-methylmalate:NAD+ oxidoreductase | NADH(2-) + CO(2) + 2-oxobutanoate <=> D-erythro-3-methylmalate(2-) + NAD(+) | intracellular | 1.1.1.85, 1.1.1.n5 | THEYE_RS00550 | -
MNXR7636_i: (R)-2-Methylmalate hydro-lyase | H2O + citraconate(2-) <=> D-citramalate(2-) | intracellular | 4.2.1.35 | leuD or leuC | -
MNXR392_i: pyruvate:pyruvate acetaldehydetransferase (decarboxylating) | H(+) + 2 pyruvate <=> CO(2) + 2-acetyllactate | intracellular | 2.2.1.6, 4.1.3.18 | ilvB or ilvN | -